Biosynthesis of amino acids - Halorientalis sp. IM1011
KEGG pathway hali01230
Organism: Halorientalis sp. IM1011 (Prokaryotes > Archaea > Methanobacteriota > Halorientalis)
Projected from a reference pathway through KEGG orthologs, so not all of it need apply to this organism.
Class: Pathway map

Valine/isoleucine biosynthesis, pyruvate => valine / 2-oxobutanoate => isoleucine (module M00019, complete in this genome):
1. Pyruvate => (S)-2-Acetolactate. (S)-2-Acetolactate + CO2 <=> 2 Pyruvate (R00226, EC 2.2.1.6). Catalysed by acetolactate synthase I/II/III large subunit: BV210_00310; acetolactate synthase I/III small subunit: BV210_00305.
2. (S)-2-Acetolactate <=> 3-Hydroxy-3-methyl-2-oxobutanoic acid (R05071, EC 1.1.1.86). Catalysed by ketol-acid reductoisomerase: BV210_00300.
3. 3-Hydroxy-3-methyl-2-oxobutanoic acid => (R)-2,3-Dihydroxy-3-methylbutanoate. (R)-2,3-Dihydroxy-3-methylbutanoate + NADP+ <=> 3-Hydroxy-3-methyl-2-oxobutanoic acid + NADPH + H+ (R04440, EC 1.1.1.86). Catalysed by ketol-acid reductoisomerase: BV210_00300.
- Alternative to steps 2-3: (S)-2-Acetolactate => (R)-2,3-Dihydroxy-3-methylbutanoate. (R)-2,3-Dihydroxy-3-methylbutanoate + NADP+ <=> (S)-2-Acetolactate + NADPH + H+ (R04439, EC 1.1.1.86). Catalysed by ketol-acid reductoisomerase: BV210_00300.
4. (R)-2,3-Dihydroxy-3-methylbutanoate => 3-Methyl-2-oxobutanoic acid. (R)-2,3-Dihydroxy-3-methylbutanoate <=> 3-Methyl-2-oxobutanoic acid + H2O (R04441, EC 4.2.1.9). Catalysed by dihydroxy-acid dehydratase: BV210_13155.
5. 3-Methyl-2-oxobutanoic acid <=> L-Valine. L-Valine + 2-Oxoglutarate <=> 3-Methyl-2-oxobutanoic acid + L-Glutamate (R01214, EC 2.6.1.42). Catalysed by branched-chain amino acid aminotransferase: BV210_03885, BV210_09060.
6. New starting compound: 2-Oxobutanoate => (S)-2-Aceto-2-hydroxybutanoate. Pyruvate + 2-Oxobutanoate <=> (S)-2-Aceto-2-hydroxybutanoate + CO2 (R08648, EC 2.2.1.6). Catalysed by acetolactate synthase I/II/III large subunit: BV210_00310; acetolactate synthase I/III small subunit: BV210_00305.
7. (S)-2-Aceto-2-hydroxybutanoate <=> (R)-3-Hydroxy-3-methyl-2-oxopentanoate (R05069, EC 1.1.1.86). Catalysed by ketol-acid reductoisomerase: BV210_00300.
8. (R)-3-Hydroxy-3-methyl-2-oxopentanoate => (R)-2,3-Dihydroxy-3-methylpentanoate. (R)-2,3-Dihydroxy-3-methylpentanoate + NADP+ <=> (R)-3-Hydroxy-3-methyl-2-oxopentanoate + NADPH + H+ (R05068, EC 1.1.1.86). Catalysed by ketol-acid reductoisomerase: BV210_00300.
9. (R)-2,3-Dihydroxy-3-methylpentanoate => (S)-3-Methyl-2-oxopentanoic acid. (R)-2,3-Dihydroxy-3-methylpentanoate <=> (S)-3-Methyl-2-oxopentanoic acid + H2O (R05070, EC 4.2.1.9). Catalysed by dihydroxy-acid dehydratase: BV210_13155.
10. (S)-3-Methyl-2-oxopentanoic acid <=> L-Isoleucine. L-Isoleucine + 2-Oxoglutarate <=> (S)-3-Methyl-2-oxopentanoic acid + L-Glutamate (R02199, EC 2.6.1.42). Catalysed by branched-chain amino acid aminotransferase: BV210_03885, BV210_09060.

Histidine biosynthesis, PRPP => histidine (module M00026, complete in this genome):
1. 5-Phospho-alpha-D-ribose 1-diphosphate => 1-(5-Phospho-D-ribosyl)-ATP. 1-(5-Phospho-D-ribosyl)-ATP + Diphosphate <=> ATP + 5-Phospho-alpha-D-ribose 1-diphosphate (R01071, EC 2.4.2.17). Catalysed by ATP phosphoribosyltransferase: BV210_09880.
2. 1-(5-Phospho-D-ribosyl)-ATP => Phosphoribosyl-AMP. 1-(5-Phospho-D-ribosyl)-ATP + H2O <=> Phosphoribosyl-AMP + Diphosphate (R04035, EC 3.6.1.31). Catalysed by phosphoribosyl-ATP pyrophosphohydrolase: BV210_10700.
3. Phosphoribosyl-AMP => 5-(5-Phospho-D-ribosylaminoformimino)-1-(5-phosphoribosyl)-imidazole-4-carboxamide. Phosphoribosyl-AMP + H2O <=> 5-(5-Phospho-D-ribosylaminoformimino)-1-(5-phosphoribosyl)-imidazole-4-carboxamide (R04037, EC 3.5.4.19). Catalysed by phosphoribosyl-AMP cyclohydrolase: BV210_08760.
4. 5-(5-Phospho-D-ribosylaminoformimino)-1-(5-phosphoribosyl)-imidazole-4-carboxamide <=> N-(5'-Phospho-D-1'-ribulosylformimino)-5-amino-1-(5''-phospho-D-ribosyl)-4-imidazolecarboxamide (R04640, EC 5.3.1.16). Catalysed by phosphoribosylformimino-5-aminoimidazole carboxamide ribotide isomerase: BV210_08785.
5. N-(5'-Phospho-D-1'-ribulosylformimino)-5-amino-1-(5''-phospho-D-ribosyl)-4-imidazolecarboxamide => D-erythro-1-(Imidazol-4-yl)glycerol 3-phosphate. N-(5'-Phospho-D-1'-ribulosylformimino)-5-amino-1-(5''-phospho-D-ribosyl)-4-imidazolecarboxamide + L-Glutamine <=> D-erythro-1-(Imidazol-4-yl)glycerol 3-phosphate + 1-(5'-Phosphoribosyl)-5-amino-4-imidazolecarboxamide + L-Glutamate (R04558, EC 4.3.2.10). Catalysed by imidazole glycerol-phosphate synthase subunit HisF: BV210_02930; imidazole glycerol-phosphate synthase subunit HisH: BV210_10930.
6. D-erythro-1-(Imidazol-4-yl)glycerol 3-phosphate => 3-(Imidazol-4-yl)-2-oxopropyl phosphate. D-erythro-1-(Imidazol-4-yl)glycerol 3-phosphate <=> 3-(Imidazol-4-yl)-2-oxopropyl phosphate + H2O (R03457, EC 4.2.1.19). Catalysed by imidazoleglycerol-phosphate dehydratase: BV210_08800.
7. 3-(Imidazol-4-yl)-2-oxopropyl phosphate => L-Histidinol phosphate. L-Histidinol phosphate + 2-Oxoglutarate <=> 3-(Imidazol-4-yl)-2-oxopropyl phosphate + L-Glutamate (R03243, EC 2.6.1.9). Catalysed by histidinol-phosphate aminotransferase: BV210_00225.
8. L-Histidinol phosphate => L-Histidinol. L-Histidinol phosphate + H2O <=> L-Histidinol + Orthophosphate (R03013, EC 3.1.3.15). Catalysed by histidinol-phosphatase (PHP family): BV210_06340.
9. L-Histidinol => L-Histidinal. L-Histidinol + NAD+ <=> L-Histidinal + NADH + H+ (R03012, EC 1.1.1.23). Catalysed by histidinol dehydrogenase: BV210_15740.
10. L-Histidinal => L-Histidine. L-Histidinal + H2O + NAD+ <=> L-Histidine + NADH + H+ (R01163, EC 1.1.1.23). Catalysed by histidinol dehydrogenase: BV210_15740.

Glycolysis, core module involving three-carbon compounds (module M00002, complete in this genome):
1. Glycerone phosphate <=> D-Glyceraldehyde 3-phosphate. D-Glyceraldehyde 3-phosphate <=> Glycerone phosphate (R01015, EC 5.3.1.1). Catalysed by triosephosphate isomerase (TIM): BV210_00200.
2. D-Glyceraldehyde 3-phosphate <=> 3-Phospho-D-glyceroyl phosphate. D-Glyceraldehyde 3-phosphate + Orthophosphate + NAD+ <=> 3-Phospho-D-glyceroyl phosphate + NADH + H+ (R01061, EC 1.2.1.59). Catalysed by glyceraldehyde-3-phosphate dehydrogenase (NAD(P)+) (phosphorylating): BV210_06795. Alternatively: D-Glyceraldehyde 3-phosphate + Orthophosphate + NADP+ <=> 3-Phospho-D-glyceroyl phosphate + NADPH + H+ (R01063, EC 1.2.1.59). Catalysed by glyceraldehyde-3-phosphate dehydrogenase (NAD(P)+) (phosphorylating): BV210_06795.
3. 3-Phospho-D-glyceroyl phosphate <=> 3-Phospho-D-glycerate. ATP + 3-Phospho-D-glycerate <=> ADP + 3-Phospho-D-glyceroyl phosphate (R01512, EC 2.7.2.3). Catalysed by phosphoglycerate kinase: BV210_14825.
4. 3-Phospho-D-glycerate <=> 2-Phospho-D-glycerate. 2-Phospho-D-glycerate <=> 3-Phospho-D-glycerate (R01518, EC 5.4.2.11, 5.4.2.12). Catalysed by 2,3-bisphosphoglycerate-independent phosphoglycerate mutase: BV210_12480; 2,3-bisphosphoglycerate-dependent phosphoglycerate mutase: BV210_09770.
5. 2-Phospho-D-glycerate <=> Phosphoenolpyruvate. 2-Phospho-D-glycerate <=> Phosphoenolpyruvate + H2O (R00658, EC 4.2.1.11). Catalysed by enolase 1/2/3: BV210_01155.
6. Phosphoenolpyruvate => Pyruvate. ATP + Pyruvate <=> ADP + Phosphoenolpyruvate (R00200, EC 2.7.1.40). Catalysed by pyruvate kinase: BV210_12375.

Tryptophan biosynthesis, chorismate => tryptophan (module M00023, complete in this genome):
1. Chorismate => Anthranilate. Chorismate + Ammonia <=> Anthranilate + Pyruvate + H2O (R00985, EC 4.1.3.27). Catalysed by anthranilate synthase component I: BV210_03875, BV210_13850; anthranilate synthase component II: BV210_03880, BV210_13855. Alternatively: Chorismate + L-Glutamine <=> Anthranilate + Pyruvate + L-Glutamate (R00986, EC 4.1.3.27). Catalysed by anthranilate synthase component I: BV210_03875, BV210_13850; anthranilate synthase component II: BV210_03880, BV210_13855.
2. Anthranilate => N-(5-Phospho-D-ribosyl)anthranilate. N-(5-Phospho-D-ribosyl)anthranilate + Diphosphate <=> Anthranilate + 5-Phospho-alpha-D-ribose 1-diphosphate (R01073, EC 2.4.2.18). Catalysed by anthranilate phosphoribosyltransferase: BV210_12175, BV210_13840.
3. N-(5-Phospho-D-ribosyl)anthranilate <=> 1-(2-Carboxyphenylamino)-1-deoxy-D-ribulose 5-phosphate (R03509, EC 5.3.1.24). Catalysed by phosphoribosylanthranilate isomerase: BV210_13845.
4. 1-(2-Carboxyphenylamino)-1-deoxy-D-ribulose 5-phosphate => Indoleglycerol phosphate. 1-(2-Carboxyphenylamino)-1-deoxy-D-ribulose 5-phosphate <=> Indoleglycerol phosphate + CO2 + H2O (R03508, EC 4.1.1.48). Catalysed by indole-3-glycerol phosphate synthase: BV210_04625.
5. Indoleglycerol phosphate => L-Tryptophan. L-Serine + Indoleglycerol phosphate <=> L-Tryptophan + D-Glyceraldehyde 3-phosphate + H2O (R02722, EC 4.2.1.20). Catalysed by tryptophan synthase alpha chain: BV210_04635; tryptophan synthase beta chain: BV210_02975, BV210_04630.

Threonine biosynthesis, aspartate => homoserine => threonine (module M00018, complete in this genome):
1. L-Aspartate => 4-Phospho-L-aspartate. ATP + L-Aspartate <=> ADP + 4-Phospho-L-aspartate (R00480, EC 2.7.2.4). Catalysed by aspartate kinase: BV210_08640.
2. 4-Phospho-L-aspartate => L-Aspartate 4-semialdehyde. L-Aspartate 4-semialdehyde + Orthophosphate + NADP+ <=> 4-Phospho-L-aspartate + NADPH + H+ (R02291, EC 1.2.1.11). Catalysed by aspartate-semialdehyde dehydrogenase: BV210_16080.
3. L-Aspartate 4-semialdehyde => L-Homoserine. L-Homoserine + NAD+ <=> L-Aspartate 4-semialdehyde + NADH + H+ (R01773, EC 1.1.1.3). Catalysed by homoserine dehydrogenase: BV210_06570. Alternatively: L-Homoserine + NADP+ <=> L-Aspartate 4-semialdehyde + NADPH + H+ (R01775, EC 1.1.1.3). Catalysed by homoserine dehydrogenase: BV210_06570.
4. L-Homoserine => O-Phospho-L-homoserine. ATP + L-Homoserine <=> ADP + O-Phospho-L-homoserine (R01771, EC 2.7.1.39). Catalysed by homoserine kinase: BV210_13595.
5. O-Phospho-L-homoserine => L-Threonine. O-Phospho-L-homoserine + H2O <=> L-Threonine + Orthophosphate (R01466, EC 4.2.3.1). Catalysed by threonine synthase: BV210_03185, BV210_08015.

Ornithine biosynthesis, mediated by LysW, glutamate => ornithine (module M00763, complete in this genome):
1. L-Glutamate => LysW-L-glutamate. L-Glutamate + alpha-Aminoadipate carrier protein LysW + ATP <=> LysW-L-glutamate + ADP + Orthophosphate (R10929, EC 6.3.2.60). Catalysed by glutamate---[amino group carrier protein] ligase: BV210_07075.
2. LysW-L-glutamate => LysW-L-glutamyl 5-phosphate. LysW-L-glutamate + ATP <=> LysW-L-glutamyl 5-phosphate + ADP (R10930, EC 2.7.2.19). Catalysed by [amino group carrier protein]-L-2-aminoadipate/L-glutamate 6-kinase: BV210_07085.
3. LysW-L-glutamyl 5-phosphate => LysW-L-glutamate 5-semialdehyde. LysW-L-glutamyl 5-phosphate + NADPH + H+ <=> LysW-L-glutamate 5-semialdehyde + NADP+ + Orthophosphate (R10931, EC 1.2.1.106). Catalysed by [amino group carrier protein]-6-phospho-L-2-aminoadipate/5-phospho-L-glutamate reductase: BV210_07080.
4. LysW-L-glutamate 5-semialdehyde => LysW-L-ornithine. LysW-L-glutamate 5-semialdehyde + L-Glutamate <=> LysW-L-ornithine + 2-Oxoglutarate (R10932, EC 2.6.1.-). Catalysed by [amino-group carrier protein]-gamma-(L-lysyl/L-ornithyl)-L-glutamate aminotransferase: BV210_07090.
5. LysW-L-ornithine => L-Ornithine. LysW-L-ornithine + H2O <=> L-Ornithine + alpha-Aminoadipate carrier protein LysW (R10933, EC 3.5.1.132). Catalysed by [amino group carrier protein]-lysine/ornithine hydrolase: BV210_07095.

Isoleucine biosynthesis, pyruvate => 2-oxobutanoate (module M00535, complete in this genome):
1. Pyruvate => (R)-2-Methylmalate. Acetyl-CoA + Pyruvate + H2O <=> (R)-2-Methylmalate + CoA (R07399, EC 2.3.3.21). Catalysed by (R)-citramalate synthase: BV210_05735.
2. (R)-2-Methylmalate => 2-Methylmaleate. (R)-2-Methylmalate <=> 2-Methylmaleate + H2O (R03896, EC 4.2.1.35). Catalysed by 3-isopropylmalate/(R)-2-methylmalate dehydratase large subunit: BV210_00295; 3-isopropylmalate/(R)-2-methylmalate dehydratase small subunit: BV210_00290.
3. 2-Methylmaleate => D-erythro-3-Methylmalate. 2-Methylmaleate + H2O <=> D-erythro-3-Methylmalate (R03898, EC 4.2.1.35). Catalysed by 3-isopropylmalate/(R)-2-methylmalate dehydratase large subunit: BV210_00295; 3-isopropylmalate/(R)-2-methylmalate dehydratase small subunit: BV210_00290.
4. D-erythro-3-Methylmalate => 2-Oxobutanoate. 2-Oxobutanoate + CO2 + NADH + H+ <=> D-erythro-3-Methylmalate + NAD+ (R00994, EC 1.1.1.85). Catalysed by 3-isopropylmalate dehydrogenase: BV210_00270.

Citrate cycle, first carbon oxidation, oxaloacetate => 2-oxoglutarate (module M00010, complete in this genome):
1. Oxaloacetate + Acetyl-CoA => Citrate. Citrate + CoA <=> Acetyl-CoA + H2O + Oxaloacetate (R00351, EC 2.3.3.5). Catalysed by 2-methylcitrate synthase: BV210_08900.
2. Citrate => Isocitrate. Citrate <=> cis-Aconitate + H2O (R01325, EC 4.2.1.3). Catalysed by aconitate hydratase A / 2-methylisocitrate dehydratase: BV210_07760. Then: Isocitrate <=> cis-Aconitate + H2O (R01900, EC 4.2.1.3). Catalysed by aconitate hydratase A / 2-methylisocitrate dehydratase: BV210_07760. Alternatively: Citrate <=> Isocitrate (R01324, EC 4.2.1.3). Catalysed by aconitate hydratase A / 2-methylisocitrate dehydratase: BV210_07760.
3. Isocitrate => 2-Oxoglutarate. Isocitrate + NADP+ <=> Oxalosuccinate + NADPH + H+ (R01899, EC 1.1.1.42). Catalysed by isocitrate dehydrogenase: BV210_12545. Then: Oxalosuccinate <=> 2-Oxoglutarate + CO2 (R00268, EC 1.1.1.42). Catalysed by isocitrate dehydrogenase: BV210_12545. Alternatively: Isocitrate + NADP+ <=> 2-Oxoglutarate + CO2 + NADPH + H+ (R00267, EC 1.1.1.42). Catalysed by isocitrate dehydrogenase: BV210_12545.

Proline biosynthesis, glutamate => proline (module M00015, complete in this genome):
1. L-Glutamate => L-Glutamyl 5-phosphate. ATP + L-Glutamate <=> ADP + L-Glutamyl 5-phosphate (R00239, EC 2.7.2.11). Catalysed by glutamate 5-kinase: BV210_17735.
2. L-Glutamyl 5-phosphate => L-Glutamate 5-semialdehyde. L-Glutamate 5-semialdehyde + Orthophosphate + NADP+ <=> L-Glutamyl 5-phosphate + NADPH + H+ (R03313, EC 1.2.1.41). Catalysed by glutamate-5-semialdehyde dehydrogenase: BV210_17730.
3. L-Glutamate 5-semialdehyde => (S)-1-Pyrroline-5-carboxylate. L-Glutamate 5-semialdehyde <=> (S)-1-Pyrroline-5-carboxylate + H2O (R03314). Non-enzymatic.
4. (S)-1-Pyrroline-5-carboxylate => L-Proline. L-Proline + NADP+ <=> (S)-1-Pyrroline-5-carboxylate + NADPH + H+ (R01251, EC 1.5.1.2). Catalysed by pyrroline-5-carboxylate reductase: BV210_17740.

Arginine biosynthesis, ornithine => arginine (module M00844, complete in this genome):
1. Carbamoyl phosphate + L-Ornithine => L-Citrulline. Carbamoyl phosphate + L-Ornithine <=> Orthophosphate + L-Citrulline (R01398, EC 2.1.3.3). Catalysed by ornithine carbamoyltransferase: BV210_07100.
2. L-Citrulline + L-Aspartate => N-(L-Arginino)succinate. ATP + L-Citrulline + L-Aspartate <=> AMP + Diphosphate + N-(L-Arginino)succinate (R01954, EC 6.3.4.5). Catalysed by argininosuccinate synthase: BV210_07060.
3. N-(L-Arginino)succinate => L-Arginine + Fumarate. N-(L-Arginino)succinate <=> Fumarate + L-Arginine (R01086, EC 4.3.2.1). Catalysed by argininosuccinate lyase: BV210_07065.

Cysteine biosynthesis, serine => cysteine (module M00021, complete in this genome):
1. L-Serine => O-Acetyl-L-serine. L-Serine + Acetyl-CoA <=> O-Acetyl-L-serine + CoA (R00586, EC 2.3.1.30). Catalysed by serine O-acetyltransferase: BV210_15535.
2. O-Acetyl-L-serine + Hydrogen sulfide => L-Cysteine. O-Acetyl-L-serine + Hydrogen sulfide <=> L-Cysteine + Acetate (R00897, EC 2.5.1.47). Catalysed by cysteine synthase: BV210_08865, BV210_16520.

Lysine biosynthesis, succinyl-DAP pathway, aspartate => lysine (module M00016, partly present):
1. L-Aspartate => 4-Phospho-L-aspartate. Reaction R00480 (BV210_08640), as in step 1 of module M00018.
2. 4-Phospho-L-aspartate => L-Aspartate 4-semialdehyde. Reaction R02291 (BV210_16080), as in step 2 of module M00018.
3. L-Aspartate 4-semialdehyde => (2S,4S)-4-Hydroxy-2,3,4,5-tetrahydrodipicolinate. L-Aspartate 4-semialdehyde + Pyruvate <=> (2S,4S)-4-Hydroxy-2,3,4,5-tetrahydrodipicolinate + H2O (R10147, EC 4.3.3.7). Catalysed by 4-hydroxy-tetrahydrodipicolinate synthase: BV210_04150.
4. (2S,4S)-4-Hydroxy-2,3,4,5-tetrahydrodipicolinate => 2,3,4,5-Tetrahydrodipicolinate. 2,3,4,5-Tetrahydrodipicolinate + NAD+ + H2O <=> (2S,4S)-4-Hydroxy-2,3,4,5-tetrahydrodipicolinate + NADH + H+ (R04198, EC 1.17.1.8). Catalysed by 4-hydroxy-tetrahydrodipicolinate reductase: BV210_04145. Alternatively: 2,3,4,5-Tetrahydrodipicolinate + NADP+ + H2O <=> (2S,4S)-4-Hydroxy-2,3,4,5-tetrahydrodipicolinate + NADPH + H+ (R04199, EC 1.17.1.8). Catalysed by 4-hydroxy-tetrahydrodipicolinate reductase: BV210_04145.
5. 2,3,4,5-Tetrahydrodipicolinate => N-Succinyl-2-L-amino-6-oxoheptanedioate. Succinyl-CoA + 2,3,4,5-Tetrahydrodipicolinate + H2O <=> CoA + N-Succinyl-2-L-amino-6-oxoheptanedioate (R04365, EC 2.3.1.117). Catalysed by 2,3,4,5-tetrahydropyridine-2,6-dicarboxylate N-succinyltransferase: BV210_04140.
6. N-Succinyl-2-L-amino-6-oxoheptanedioate => N-Succinyl-LL-2,6-diaminoheptanedioate. Reaction R04475. No gene is listed for this step.
7. N-Succinyl-LL-2,6-diaminoheptanedioate => LL-2,6-Diaminoheptanedioate. N-Succinyl-LL-2,6-diaminoheptanedioate + H2O <=> Succinate + LL-2,6-Diaminoheptanedioate (R02734, EC 3.5.1.18). Catalysed by succinyl-diaminopimelate desuccinylase: BV210_04125, BV210_17055, BV210_18695.
8. LL-2,6-Diaminoheptanedioate <=> meso-2,6-Diaminoheptanedioate (R02735, EC 5.1.1.7). Catalysed by diaminopimelate epimerase: BV210_04130.
9. meso-2,6-Diaminoheptanedioate => L-Lysine. meso-2,6-Diaminoheptanedioate <=> L-Lysine + CO2 (R00451, EC 4.1.1.20). Catalysed by diaminopimelate decarboxylase: BV210_04135.

Methionine biosynthesis, aspartate => homoserine => methionine (module M00017, partly present):
1. L-Aspartate => 4-Phospho-L-aspartate. Reaction R00480 (BV210_08640), as in step 1 of module M00018.
2. 4-Phospho-L-aspartate => L-Aspartate 4-semialdehyde. Reaction R02291 (BV210_16080), as in step 2 of module M00018.
3. L-Aspartate 4-semialdehyde => L-Homoserine. Reaction R01773 (BV210_06570), as in step 3 of module M00018. Alternatively: Reaction R01775 (BV210_06570), as in step 3 of module M00018.
4. L-Homoserine => O-Succinyl-L-homoserine. Succinyl-CoA + L-Homoserine <=> CoA + O-Succinyl-L-homoserine (R01777, EC 2.3.1.46). Catalysed by homoserine O-acetyltransferase/O-succinyltransferase: BV210_08075.
5. O-Succinyl-L-homoserine => L-Cystathionine. Reaction R03260. No gene is listed for this step.
6. From the product of step 3: L-Homoserine => O-Phospho-L-homoserine. Reaction R01771 (BV210_13595), as in step 4 of module M00018.
7. O-Phospho-L-homoserine => L-Cystathionine. Reaction R13363. No gene is listed for this step.
8. L-Cystathionine => L-Homocysteine. Reaction R01286. No gene is listed for this step.
9. L-Homocysteine => L-Methionine. 5-Methyltetrahydropteroyltri-L-glutamate + L-Homocysteine <=> Tetrahydropteroyltri-L-glutamate + L-Methionine (R04405, EC 2.1.1.14). Catalysed by 5-methyltetrahydropteroyltriglutamate--homocysteine methyltransferase: BV210_01335, BV210_01340.

Shikimate pathway, phosphoenolpyruvate + erythrose-4P => chorismate (module M00022, partly present):
1. Phosphoenolpyruvate + D-Erythrose 4-phosphate => 2-Dehydro-3-deoxy-D-arabino-heptonate 7-phosphate. Reaction R01826. No gene is listed for this step.
2. 2-Dehydro-3-deoxy-D-arabino-heptonate 7-phosphate => 3-Dehydroquinate. Reaction R03083. No gene is listed for this step.
3. 3-Dehydroquinate => 3-Dehydroshikimate. 3-Dehydroquinate <=> 3-Dehydroshikimate + H2O (R03084, EC 4.2.1.10). Catalysed by 3-dehydroquinate dehydratase I: BV210_04345.
4. 3-Dehydroshikimate => Shikimate. Shikimate + NADP+ <=> 3-Dehydroshikimate + NADPH + H+ (R02413, EC 1.1.1.25). Catalysed by shikimate dehydrogenase: BV210_03865.
5. Shikimate => Shikimate 3-phosphate. ATP + Shikimate <=> ADP + Shikimate 3-phosphate (R02412, EC 2.7.1.71). Catalysed by shikimate kinase: BV210_14990.
6. Shikimate 3-phosphate => 5-O-(1-Carboxyvinyl)-3-phosphoshikimate. Phosphoenolpyruvate + Shikimate 3-phosphate <=> Orthophosphate + 5-O-(1-Carboxyvinyl)-3-phosphoshikimate (R03460, EC 2.5.1.19). Catalysed by 3-phosphoshikimate 1-carboxyvinyltransferase: BV210_14925.
7. 5-O-(1-Carboxyvinyl)-3-phosphoshikimate => Chorismate. 5-O-(1-Carboxyvinyl)-3-phosphoshikimate <=> Chorismate + Orthophosphate (R01714, EC 4.2.3.5). Catalysed by chorismate synthase: BV210_14880.

Lysine biosynthesis, mediated by LysW, 2-aminoadipate => lysine (module M00031, partly present):
1. L-2-Aminoadipate => LysW-gamma-L-alpha-aminoadipate. Reaction R09775. No gene is listed for this step.
2. LysW-gamma-L-alpha-aminoadipate => LysW-gamma-L-alpha-aminoadipyl 6-phosphate. LysW-gamma-L-alpha-aminoadipate + ATP <=> LysW-gamma-L-alpha-aminoadipyl 6-phosphate + ADP (R09776, EC 2.7.2.17). Catalysed by [amino group carrier protein]-L-2-aminoadipate/L-glutamate 6-kinase: BV210_07085.
3. LysW-gamma-L-alpha-aminoadipyl 6-phosphate => LysW-gamma-L-alpha-aminoadipate 6-semialdehyde. LysW-gamma-L-alpha-aminoadipyl 6-phosphate + NADPH + H+ <=> LysW-gamma-L-alpha-aminoadipate 6-semialdehyde + NADP+ + Orthophosphate (R09777, EC 1.2.1.103). Catalysed by [amino group carrier protein]-6-phospho-L-2-aminoadipate/5-phospho-L-glutamate reductase: BV210_07080.
4. LysW-gamma-L-alpha-aminoadipate 6-semialdehyde => LysW-gamma-L-lysine. LysW-gamma-L-alpha-aminoadipate 6-semialdehyde + L-Glutamate <=> LysW-gamma-L-lysine + 2-Oxoglutarate (R09778, EC 2.6.1.118). Catalysed by [amino-group carrier protein]-gamma-(L-lysyl/L-ornithyl)-L-glutamate aminotransferase: BV210_07090.
5. LysW-gamma-L-lysine => L-Lysine. LysW-gamma-L-lysine + H2O <=> L-Lysine + alpha-Aminoadipate carrier protein LysW (R09779, EC 3.5.1.130). Catalysed by [amino group carrier protein]-lysine/ornithine hydrolase: BV210_07095.

Phenylalanine biosynthesis, chorismate => phenylpyruvate => phenylalanine (module M00024, partly present):
1. Chorismate <=> Prephenate (R01715, EC 5.4.99.5). Catalysed by chorismate mutase: BV210_14985.
2. Prephenate => Phenylpyruvate. Prephenate <=> Phenylpyruvate + H2O + CO2 (R01373, EC 4.2.1.51). Catalysed by prephenate dehydratase: BV210_10025.
3. Phenylpyruvate => L-Phenylalanine. L-Phenylalanine + 2-Oxoglutarate <=> Phenylpyruvate + L-Glutamate (R00694, EC 2.6.1.1, 2.6.1.9). Catalysed by aspartate aminotransferase: BV210_02720, BV210_03325; histidinol-phosphate aminotransferase: BV210_00225.

Tyrosine biosynthesis, chorismate => HPP => tyrosine (module M00025, partly present):
1. Chorismate => Prephenate. Reaction R01715 (BV210_14985), as in step 1 of module M00024.
2. Prephenate => 3-(4-Hydroxyphenyl)pyruvate. Prephenate + NAD+ <=> 3-(4-Hydroxyphenyl)pyruvate + CO2 + NADH + H+ (R01728, EC 1.3.1.12). Catalysed by prephenate dehydrogenase: BV210_14940.
3. 3-(4-Hydroxyphenyl)pyruvate => L-Tyrosine. L-Tyrosine + 2-Oxoglutarate <=> 3-(4-Hydroxyphenyl)pyruvate + L-Glutamate (R00734, EC 2.6.1.1, 2.6.1.9). Catalysed by aspartate aminotransferase: BV210_02720, BV210_03325; histidinol-phosphate aminotransferase: BV210_00225.

Serine biosynthesis, glycerate-3P => serine (module M00020, partly present):
1. 3-Phospho-D-glycerate <=> 3-Phosphonooxypyruvate. 3-Phospho-D-glycerate + NAD+ <=> 3-Phosphonooxypyruvate + NADH + H+ (R01513, EC 1.1.1.95). Catalysed by D-3-phosphoglycerate dehydrogenase / 2-oxoglutarate reductase: BV210_08040.
2. 3-Phosphonooxypyruvate <=> O-Phospho-L-serine. Reaction R04173. No gene is listed for this step.
3. O-Phospho-L-serine => L-Serine. O-Phospho-L-serine + H2O <=> L-Serine + Orthophosphate (R00582, EC 3.1.3.3). Catalysed by phosphoserine phosphatase: BV210_08055.

Further reactions:
- N-Acetyl-L-citrulline => L-Citrulline. N-Acetyl-L-citrulline + H2O <=> Acetate + L-Citrulline (R09107, EC 3.5.1.16). Catalysed by acetylornithine deacetylase: BV210_06285.
- L-Threonine => 2-Oxobutanoate. L-Threonine <=> 2-Oxobutanoate + Ammonia (R00996, EC 4.3.1.19). Catalysed by threonine dehydratase: BV210_07360.
- L-Methionine => S-Adenosyl-L-methionine. Orthophosphate + Diphosphate + S-Adenosyl-L-methionine <=> ATP + L-Methionine + H2O (R00177, EC 2.5.1.6). Catalysed by S-adenosylmethionine synthetase: BV210_16530.
- N-Acetylornithine => L-Ornithine. N-Acetylornithine + H2O <=> Acetate + L-Ornithine (R00669, EC 3.5.1.16). Catalysed by acetylornithine deacetylase: BV210_06285.
- L-Arginine => L-Ornithine + Urea. L-Arginine + H2O <=> L-Ornithine + Urea (R00551, EC 3.5.3.1). Catalysed by arginase: BV210_00790.
- D-Ribulose 5-phosphate <=> D-Ribose 5-phosphate. D-Ribose 5-phosphate <=> D-Ribulose 5-phosphate (R01056, EC 5.3.1.6). Catalysed by ribose 5-phosphate isomerase A: BV210_09715.
- D-Fructose 1,6-bisphosphate <=> D-Glyceraldehyde 3-phosphate. D-Fructose 1,6-bisphosphate <=> Glycerone phosphate + D-Glyceraldehyde 3-phosphate (R01068, EC 4.1.2.13). Catalysed by fructose-bisphosphate aldolase, class I: BV210_16890; fructose-bisphosphate aldolase / 2-amino-3,7-dideoxy-D-threo-hept-6-ulosonate synthase: BV210_04645.
- L-Arogenate => L-Phenylalanine. L-Arogenate <=> L-Phenylalanine + H2O + CO2 (R00691, EC 4.2.1.51). Catalysed by prephenate dehydratase: BV210_10025.
- D-Ribose 5-phosphate => 5-Phospho-alpha-D-ribose 1-diphosphate. ATP + D-Ribose 5-phosphate <=> AMP + 5-Phospho-alpha-D-ribose 1-diphosphate (R01049, EC 2.7.6.1). Catalysed by ribose-phosphate pyrophosphokinase: BV210_07245.
- L-Aspartate 4-semialdehyde => L-2,4-Diaminobutanoate. L-Glutamate + L-Aspartate 4-semialdehyde <=> 2-Oxoglutarate + L-2,4-Diaminobutanoate (R06977, EC 2.6.1.76). Catalysed by diaminobutyrate-2-oxoglutarate transaminase: BV210_09255.
- 3-Methyl-2-oxobutanoic acid => alpha-Isopropylmalate. alpha-Isopropylmalate + CoA <=> Acetyl-CoA + 3-Methyl-2-oxobutanoic acid + H2O (R01213, EC 2.3.3.13). Catalysed by 2-isopropylmalate synthase: BV210_00315.
- alpha-Isopropylmalate => (2R,3S)-3-Isopropylmalate. (2R,3S)-3-Isopropylmalate <=> alpha-Isopropylmalate (R10170, EC 4.2.1.33). Catalysed by 3-isopropylmalate/(R)-2-methylmalate dehydratase large subunit: BV210_00295; 3-isopropylmalate/(R)-2-methylmalate dehydratase small subunit: BV210_00290.
- (2R,3S)-3-Isopropylmalate => 4-Methyl-2-oxopentanoate. (2R,3S)-3-Isopropylmalate + NAD+ <=> 4-Methyl-2-oxopentanoate + CO2 + NADH + H+ (R10052, EC 1.1.1.85). Catalysed by 3-isopropylmalate dehydrogenase: BV210_00270.
- L-Aspartate <=> Oxaloacetate. L-Aspartate + 2-Oxoglutarate <=> Oxaloacetate + L-Glutamate (R00355, EC 2.6.1.1). Catalysed by aspartate aminotransferase: BV210_02720, BV210_03325.
- L-Aspartate => L-Asparagine. ATP + L-Aspartate + L-Glutamine + H2O <=> AMP + Diphosphate + L-Asparagine + L-Glutamate (R00578, EC 6.3.5.4). Catalysed by asparagine synthase (glutamine-hydrolysing): BV210_02125, BV210_17960, BV210_17975.
- L-Glutamate => L-Glutamine. ATP + L-Glutamate + Ammonia <=> ADP + Orthophosphate + L-Glutamine (R00253, EC 6.3.1.2). Catalysed by glutamine synthetase: BV210_07450.
- Glycine <=> L-Serine. 5,10-Methylenetetrahydrofolate + Glycine + H2O <=> Tetrahydrofolate + L-Serine (R00945, EC 2.1.2.1). Catalysed by glycine hydroxymethyltransferase: BV210_15665.
- L-Serine => Pyruvate. L-Serine <=> Pyruvate + Ammonia (R00220, EC 4.3.1.19). Catalysed by threonine dehydratase: BV210_07360.
- (S)-1-Pyrroline-5-carboxylate => L-Proline. L-Proline + NAD+ <=> (S)-1-Pyrroline-5-carboxylate + NADH + H+ (R01248, EC 1.5.1.2). Catalysed by pyrroline-5-carboxylate reductase: BV210_17740.
- O-Phospho-L-serine => L-Cysteine. O-Phospho-L-serine + Hydrogen sulfide <=> L-Cysteine + Orthophosphate (R07274, EC 2.5.1.47). Catalysed by cysteine synthase: BV210_08865, BV210_16520.
- L-Histidinol => L-Histidine. L-Histidinol + 2 NAD+ + H2O <=> L-Histidine + 2 NADH + 2 H+ (R01158, EC 1.1.1.23). Catalysed by histidinol dehydrogenase: BV210_15740.
- L-Leucine <=> 4-Methyl-2-oxopentanoate. L-Leucine + 2-Oxoglutarate <=> 4-Methyl-2-oxopentanoate + L-Glutamate (R01090, EC 2.6.1.42). Catalysed by branched-chain amino acid aminotransferase: BV210_03885, BV210_09060.

Modules complete in this genome:
- Valine/isoleucine biosynthesis, pyruvate => valine / 2-oxobutanoate => isoleucine (M00019)
- Cysteine biosynthesis, serine => cysteine (M00021)
- Tryptophan biosynthesis, chorismate => tryptophan (M00023)
- Histidine biosynthesis, PRPP => histidine (M00026)
- Citrate cycle, first carbon oxidation, oxaloacetate => 2-oxoglutarate (M00010)
- Glycolysis, core module involving three-carbon compounds (M00002)
- PRPP biosynthesis, ribose-5P => PRPP (M00005)
- Proline biosynthesis, glutamate => proline (M00015)
- Threonine biosynthesis, aspartate => homoserine => threonine (M00018)
- Ornithine biosynthesis, mediated by LysW, glutamate => ornithine (M00763)
- Isoleucine biosynthesis, pyruvate => 2-oxobutanoate (M00535)
- Isoleucine biosynthesis, threonine => 2-oxobutanoate => isoleucine (M00570)
- Leucine biosynthesis, 2-oxoisovalerate => 2-oxoisocaproate (M00432)
- Arginine biosynthesis, ornithine => arginine (M00844)
